Valine, leucine and isoleucine degradation in Lactiplantibacillus plantarum 2025
Subsystem of Lactobacillus plantarum 2025 (Tjmoutinho/Lactobacillus), a genome-scale metabolic model of Lactiplantibacillus plantarum 2025. It holds 3 reactions and 1 gene.
The model file names no subsystems; reactions are grouped by the subsystem or pathway that their identifiers have in BiGG, VMH, KEGG or MetaCyc, so a group may be only a fragment of its pathway.

reaction | equation | compartment | EC | gene rule | PMID
L-Isoleucine:2-oxoglutarate aminotransferase | 2-Oxoglutarate + L-Isoleucine ⇌ L-Glutamate + 3MOP | cytosol | 2.6.1.42 | 1385856_._3_._peg_._207 | -
L-Valine:2-oxoglutarate aminotransferase | 2-Oxoglutarate + L-Valine ⇌ L-Glutamate + 3-Methyl-2-oxobutanoate | cytosol | 2.6.1.42, 2.6.1.6 | 1385856_._3_._peg_._207 | -
L-Leucine:2-oxoglutarate aminotransferase | 2-Oxoglutarate + L-Leucine ⇌ L-Glutamate + 4MOP | cytosol | 2.6.1.42, 2.6.1.6, 2.6.1.67 | 1385856_._3_._peg_._207 | -